One subsystem of Oleispira_sp_MAG_04_testmultiplegenomes (TheMEMOLab/SalmonMicrobialGenomeAtlas_SMGA), a genome-scale metabolic model of an organism or community that the file does not name: 3 reactions and 1 gene.

- 4-Hydroxymethylsalicylate + 2 proton + Nicotinamide adenine dinucleotide - reduced + O2 => 4-Hydroxymethylcatechol + Carbon dioxide + Water + Nicotinamide adenine dinucleotide in the cytosol. salicylate,NADH:oxygen oxidoreductase, encoded by Oleispira_sp._MAG_04__testmultiplegenomes.RAST.CDS.14.
- 2 proton + m-Cresotic acid + Nicotinamide adenine dinucleotide - reduced + O2 => 4-Methylcatechol + Carbon dioxide + Water + Nicotinamide adenine dinucleotide in the cytosol. salicylate,NADH:oxygen oxidoreductase, encoded by Oleispira_sp._MAG_04__testmultiplegenomes.RAST.CDS.14.
- 3-Methylsalicylate + 2 proton + Nicotinamide adenine dinucleotide - reduced + O2 => 3-Methylcatechol + Carbon dioxide + Water + Nicotinamide adenine dinucleotide in the cytosol. salicylate,NADH:oxygen oxidoreductase, encoded by Oleispira_sp._MAG_04__testmultiplegenomes.RAST.CDS.14.

Subsystem: Naphthalene degradation